Glutathione metabolism - Shewanella baltica BA175
KEGG pathway sbb00480
Organism: Shewanella baltica BA175 (Prokaryotes > Bacteria > other Gammaproteobacteria > Shewanella)
Projected from a reference pathway through KEGG orthologs, so not all of it need apply to this organism.
Class: Metabolism > Metabolism of other amino acids

Glutathione biosynthesis, glutamate => glutathione (module M00118, complete in this genome):
(1) L-Glutamate => gamma-L-Glutamyl-L-cysteine. ATP + L-Glutamate + L-Cysteine <=> ADP + Orthophosphate + gamma-L-Glutamyl-L-cysteine (R00894, EC 6.3.2.2). Catalysed by glutamate---cysteine ligase: Sbal175_3235.
(2) gamma-L-Glutamyl-L-cysteine => Glutathione. ATP + gamma-L-Glutamyl-L-cysteine + Glycine <=> ADP + Orthophosphate + Glutathione (R00497, EC 6.3.2.3). Catalysed by glutathione synthase: Sbal175_0842.

Further reactions:
- 5-Oxoproline => L-Glutamate. ATP + 5-Oxoproline + 2 H2O <=> ADP + Orthophosphate + L-Glutamate (R00251, EC 3.5.2.9). Catalysed by 5-oxoprolinase (ATP-hydrolysing) subunit C: Sbal175_0010.
- NADPH + Glutathione disulfide => NADP+ + Glutathione. 2 Glutathione + NADP+ <=> Glutathione disulfide + NADPH + H+ (R00115, EC 1.8.1.7). Catalysed by glutathione reductase (NADPH): Sbal175_4214.
- Glutathione => Glutathione disulfide. Hydrogen peroxide + 2 Glutathione <=> Glutathione disulfide + 2 H2O (R00274, EC 1.11.1.9). Catalysed by glutathione peroxidase: Sbal175_1323, Sbal175_2954.
- Glutathione => Cys-Gly + L-Glutamate. Glutathione + H2O <=> Cys-Gly + L-Glutamate (R00494, EC 3.4.19.13). Catalysed by gamma-glutamyltranspeptidase / glutathione hydrolase: Sbal175_1710, Sbal175_3611.
- Cys-Gly => Glycine + L-Cysteine. Cys-Gly + H2O <=> L-Cysteine + Glycine (R00899, EC 3.4.11.1, 3.4.11.2, 3.4.11.23, 3.4.13.-). Catalysed by leucyl aminopeptidase: Sbal175_1243, Sbal175_3324, Sbal175_3422; aminopeptidase N: Sbal175_1932, Sbal175_3385; dipeptidase D: Sbal175_3325; PepB aminopeptidase: Sbal175_0877.
- Glutathione + L-Amino acid => (5-L-Glutamyl)-L-amino acid + Cys-Gly. Glutathione + L-Amino acid <=> Cys-Gly + (5-L-Glutamyl)-L-amino acid (R01262, EC 2.3.2.2). Catalysed by gamma-glutamyltranspeptidase / glutathione hydrolase: Sbal175_1710, Sbal175_3611.
- RX + Glutathione => R-S-Glutathione. RX + Glutathione <=> Halide + R-S-Glutathione (R03522, EC 2.5.1.18). Catalysed by glutathione S-transferase: Sbal175_0005, Sbal175_2004, Sbal175_2944, Sbal175_3544, Sbal175_3982, Sbal175_4209.
- R-S-Glutathione => R-S-Cysteinylglycine + L-Glutamate. R-S-Glutathione + H2O <=> R-S-Cysteinylglycine + L-Glutamate (R03916, EC 2.3.2.2). Catalysed by gamma-glutamyltranspeptidase / glutathione hydrolase: Sbal175_1710, Sbal175_3611.
- R-S-Cysteinylglycine => S-Substituted L-cysteine + Glycine. R-S-Cysteinylglycine + H2O <=> S-Substituted L-cysteine + Glycine (R04951, EC 3.4.11.1, 3.4.11.2, 3.4.11.23, 3.4.13.-). Catalysed by leucyl aminopeptidase: Sbal175_1243, Sbal175_3324, Sbal175_3422; aminopeptidase N: Sbal175_1932, Sbal175_3385; dipeptidase D: Sbal175_3325; PepB aminopeptidase: Sbal175_0877.
- Glutathione => Glutathione disulfide. 2 Glutathione + ROOH <=> Glutathione disulfide + H2O + ROH (R12578, EC 1.11.1.27). Catalysed by glutaredoxin/glutathione-dependent peroxiredoxin: Sbal175_4163.
- NADP+ => NADPH. Isocitrate + NADP+ <=> 2-Oxoglutarate + CO2 + NADPH + H+ (R00267, EC 1.1.1.42). Catalysed by isocitrate dehydrogenase: Sbal175_1903.
- NADP+ => NADPH. 6-Phospho-D-gluconate + NADP+ <=> D-Ribulose 5-phosphate + CO2 + NADPH + H+ (R01528, EC 1.1.1.44). Catalysed by 6-phosphogluconate dehydrogenase: Sbal175_1527.
- NADP+ => NADPH. beta-D-Glucose 6-phosphate + NADP+ <=> D-Glucono-1,5-lactone 6-phosphate + NADPH + H+ (R02736, EC 1.1.1.363, 1.1.1.49). Catalysed by glucose-6-phosphate 1-dehydrogenase: Sbal175_2289.
- L-Ornithine => Putrescine. L-Ornithine <=> Putrescine + CO2 (R00670, EC 4.1.1.17). Catalysed by ornithine decarboxylase: Sbal175_0325, Sbal175_0552.
- Putrescine => Spermidine. S-Adenosylmethioninamine + Putrescine <=> 5'-Methylthioadenosine + Spermidine (R01920, EC 2.5.1.16). Catalysed by spermidine synthase: Sbal175_0918.
- Cadaverine => Aminopropylcadaverine. S-Adenosylmethioninamine + Cadaverine <=> 5'-Methylthioadenosine + Aminopropylcadaverine (R08359, EC 2.5.1.16). Catalysed by spermidine synthase: Sbal175_0918.

Modules complete in this genome:
- Glutathione biosynthesis, glutamate => glutathione (M00118)
